Propanoate metabolism in Lactobacillus ruminis ATCC 27782
Subsystem of AGORA2 Lactobacillus ruminis ATCC 27782, a genome-scale metabolic model of Lactobacillus ruminis ATCC 27782, version 2.01. It holds 10 reactions and 13 genes.
Reactions are grouped by the subsystem they have in other AGORA2 strains.

- 2-Hydroxybutyrate + NAD+ ⇌ 2-Oxobutanoate + H+ + NADH in the cytoplasm. 2-Hydroxybutyrate:NAD+ Oxidoreductase (EC 1.1.1.27), encoded by LRC_RS01830 or LRC_RS01695 or LRC_RS01830 or LRC_RS01695.
- 2-Oxobutanoate + CoA → Formate + Propanoyl-CoA in the cytoplasm. 2-Oxobutanoate formate lyase (EC 2.3.1.54), encoded by pflB.
- choloyl-CoA(4-) + Propanoyl-CoA ⇌ 3alpha,7alpha,12alpha-trihydroxy-24-oxo-5beta-cholestan-26-oyl-CoA(4-) + CoA in the cytoplasm. Propanoyl-CoA:acetyl-CoA C-acyltransferase, encoded by LRC_RS08140.
- phosphate + Propanoyl-CoA → CoA + Propanoyl phosphate in the cytoplasm. Phosphate acetyltransferase (EC 2.3.1.8), encoded by pta or pta.
- ADP + Propanoyl phosphate ⇌ ATP + Propionate in the cytoplasm. Propionate kinase (EC 2.7.2.1), encoded by WP_049780086.1 or LRC_RS02210 or LRC_RS07405 or LRC_RS07405.
- (S)-methylmalonyl-CoA(5-) + Pyruvate ⇌ Oxaloacetate + Propanoyl-CoA in the cytoplasm. S 2 Methyl 3 oxopropanoyl CoA pyruvate carboxyltransferase, encoded by LRC_RS04935 or LRC_RS04935.
- Malonyl-CoA + Pyruvate ⇌ Acetyl-CoA + Oxaloacetate in the cytoplasm. Malonyl CoA pyruvate carboxytransferase, encoded by LRC_RS04935 or LRC_RS04935.
- ATP + H+ + Isobutyrate, 2-Methylpropanoate ⇌ 2-Methylpropanoyl phosphate + ADP in the cytoplasm. ATP:branched-chain-fatty-acid 1-phosphotransferase, encoded by LRC_RS09455 or dapG.
- H2O + (S)-methylmalonyl-CoA(5-) ⇌ Methylmalonate + CoA + H+ in the cytoplasm. (S)-Methylmalonyl-CoA hydrolase, encoded by LRC_RS00180.
- CoA + 3-oxopropanoate + NADP+ ⇌ H+ + Malonyl-CoA + NADPH in the cytoplasm. 3-Oxopropanoate:NADP+ oxidoreductase (decarboxylating, CoA-acetylating), encoded by asd or asd.

Genes: LRC_RS01830, LRC_RS01695, LRC_RS09455, dapG, LRC_RS04935, LRC_RS00180, asd, pflB, WP_049780086.1, LRC_RS02210, LRC_RS07405, LRC_RS08140, pta